Model Exported from COBRA Toolbox (hongzhonglu/yeast_GEM_multi_omics_analysis): Transport [c, v]
Organism: Saccharomyces cerevisiae S288C
33 reactions and 11 genes.

1. taurcholate via ABC system (r_1028)
   ATP + H2O + taurocholic acid -> ADP + H+ + phosphate + taurocholic acid  (cytoplasm)
   Genes: YBT1

2. glycogen vacuolar 'transport' via autophagy (r_1174)
   glycogen (s_0773) -> glycogen (s_0774)  (cytoplasm)

3. L-arganine transport (r_1185)
   H+ (s_0802) + L-arginine (s_0965) -> H+ (s_0794) + L-arginine (s_0968)  (cytoplasm)
   Genes: YPQ1 or VBA2

4. L-aspartate transport (r_1188)
   H+ (s_0802) + L-asparagine (s_0972) -> H+ (s_0794) + L-asparagine (s_0969)  (cytoplasm)
   Genes: AVT3 or AVT4

5. L-glutamine transport (r_1198)
   H+ (s_0802) + L-glutamine (s_1002) -> H+ (s_0794) + L-glutamine (s_0999)  (cytoplasm)
   Genes: AVT3 or AVT4

6. L-histidine transport, vacuolar (r_1200)
   H+ (s_0802) + L-histidine (s_1006) -> H+ (s_0794) + L-histidine (s_1009)  (cytoplasm)
   Genes: YPQ1 or VBA2 or VBA3 or VBA1

7. L-isoleucine transport (r_1204)
   H+ (s_0802) + L-isoleucine (s_1019) -> H+ (s_0794) + L-isoleucine (s_1016)  (cytoplasm)
   Genes: AVT3 or AVT4

8. L-leucine transport, vacuoluar (r_1210)
   H+ (s_0802) + L-leucine (s_1024) -> H+ (s_0794) + L-leucine (s_1021)  (cytoplasm)
   Genes: AVT3 or AVT4

9. L-lysine transport (r_1212)
   H+ (s_0802) + L-lysine (s_1025) -> H+ (s_0794) + L-lysine (s_1028)  (cytoplasm)
   Genes: YPQ1 or VBA2 or VBA3 or VBA1

10. L-tyrosine transport (r_1222)
   H+ (s_0802) + L-tyrosine (s_1055) -> H+ (s_0794) + L-tyrosine (s_1051)  (cytoplasm)
   Genes: AVT3 or AVT4

11. spermine transport (r_1263)
   H+ (s_0802) + spermine (s_1442) <-> H+ (s_0794) + spermine (s_1444)  (cytoplasm)
   Genes: TPO2 or TPO1 or TPO4 or TPO3

12. H+ diffusion (r_1831)
   H+ (s_0794) <-> H+ (s_0802)  (cytoplasm)

13. trehalose vacuolar transport (r_2080)
   trehalose (s_1520) <-> trehalose (s_1522)  (cytoplasm)

14. water diffusion (r_2099)
   H2O (s_0803) <-> H2O (s_0810)  (cytoplasm)

15. L-alanyl-L-glutamate transport in via proton symport (r_4399)
   H+ (s_0794) + Ala-Glu (s_4038) <-> H+ (s_0802) + Ala-Glu (s_4039)  (cytoplasm)

16. Ala-Thr transport via proton symport (r_4401)
   H+ (s_0794) + Ala-Thr (s_4041) <-> H+ (s_0802) + Ala-Thr (s_4042)  (cytoplasm)
   Note: added after the Biolog update (PR #149); Ala-Thr_N Source

17. Gly-Met transport via proton symport (r_4423)
   H+ (s_0794) + Gly-Met (s_4086) <-> H+ (s_0802) + Gly-Met (s_4087)  (cytoplasm)

18. Gly-Gln transport via proton symport (r_4425)
   H+ (s_0794) + Gly-Gln (s_4057) <-> H+ (s_0802) + Gly-Gln (s_4058)  (cytoplasm)

19. Ala-Gln transport via proton symport (r_4426)
   H+ (s_0794) + Ala-Gln (s_4035) <-> H+ (s_0802) + Ala-Gln (s_4036)  (cytoplasm)

20. Ala-His transport via proton symport (r_4430)
   H+ (s_0794) + Ala-His (s_4051) <-> H+ (s_0802) + Ala-His (s_4052)  (cytoplasm)

21. ala-L-asp-L transport via proton symport (r_4431)
   H+ (s_0794) + Ala-Asp (s_4120) <-> H+ (s_0802) + Ala-Asp (s_4121)  (cytoplasm)

22. Gly-Glu transport via proton symport (cytosol to vacuole) (r_4438)
   H+ (s_0794) + Gly-Glu (s_4060) <-> H+ (s_0802) + Gly-Glu (s_4061)  (cytoplasm)
   Note: added after the Biolog update (PR #149); Gly-Glu_N Source

23. L-methionine transport, vacuoluar (r_4440)
   L-methionine (s_1029) <-> L-methionine (s_3758)  (cytoplasm)
   Note: added after the Biolog update (PR #149); L-methionine_N Source

24. L-threonine transport, vacuoluar (r_4441)
   L-threonine (s_1045) <-> L-threonine (s_4043)  (cytoplasm)
   Note: added after the Biolog update (PR #149); L-threonine_N Source

25. Met-Ala transport via proton symport (cytosol to vacuole) (r_4449)
   H+ (s_0794) + Met-Ala (s_4144) <-> H+ (s_0802) + Met-Ala (s_3757)  (cytoplasm)
   Note: added after the Biolog update (PR #149); Met-Ala_N Source

26. Ala-Leu transport via proton symport (cytosol to vacuole) (r_4472)
   H+ (s_0794) + Ala-Leu (s_4169) <-> H+ (s_0802) + Ala-Leu (s_3840)  (cytoplasm)
   Note: added after the Biolog update (PR #149); Ala-Leu_N Source

27. L-alanylglycine transport via proton antiport (r_4474)
   H+ (s_0794) + Ala-Gly (s_4171) <-> H+ (s_0802) + Ala-Gly (s_3838)  (cytoplasm)

28. Gly-Asn transport via proton symport (r_4479)
   H+ (s_0794) + Gly-Asn (s_4054) <-> H+ (s_0802) + Gly-Asn (s_4055)  (cytoplasm)
   Note: added after the Biolog update (PR #149); Gly-Asn_N Source

29. L-alanine transport in via proton symport (r_4482)
   H+ (s_0794) + L-alanine (s_0955) <-> H+ (s_0802) + L-alanine (s_3759)  (cytoplasm)

30. Glycine transport (vacuole) (r_4483)
   H+ (s_0794) + L-glycine (s_1003) <-> H+ (s_0802) + L-glycine (s_3839)  (cytoplasm)

31. ATP transport (r_4619)
   ATP (s_0434) + ADP (s_3883) <-> ADP (s_0394) + ATP (s_3881)  (cytoplasm)

32. D-mannose 6-phosphate transport (r_4620)
   D-mannose 6-phosphate (s_0574) <-> D-mannose 6-phosphate (s_3898)  (cytoplasm)

33. polyphosphate transport, v-c (r_4744)
   H+ (s_0802) + polyphosphate (s_4290) <-> H+ (s_0794) + polyphosphate (s_4018)  (cytoplasm)
   Note: Volatile esters and polyphosphate curation (PR #337)

Genes: YBT1, YPQ1, VBA2, AVT3, AVT4, VBA3, VBA1, TPO2, TPO1, TPO4, TPO3